metacyc:3-methylbutanol biosynthesis (engineered) in Escherichia coli K-12
Subsystem of Escherichia coli str. K-12 substr. MG1655 merged with RP_model_1_1 (brsynth/rptools), a genome-scale metabolic model of Escherichia coli K-12. It holds 3 reactions and 3 genes.
The model file names no subsystems; reactions are grouped by the subsystem or pathway that their identifiers have in BiGG, VMH, KEGG or MetaCyc, so a group may be only a fragment of its pathway.

- 2-isopropylmaleate + H2O <=> (2R,3S)-3-isopropylmalate in the cytoplasm. RCB2E3D7A (EC 4.2.1.33), encoded by LEUC_ECOLI and LEUD_ECOLI.
- NAD(+) + (2R,3S)-3-isopropylmalate => H(+) + NADH + (2S)-2-isopropyl-3-oxosuccinate in the cytoplasm. R632A298A (EC 1.1.1.85), encoded by LEU3_ECOLI.
- H(+) + (2S)-2-isopropyl-3-oxosuccinate => CO2 + 4-methyl-2-oxopentanoate in the cytoplasm. R8F26F3B4 (EC 1.1.1.85), encoded by LEU3_ECOLI.